bin31.mdl (vicru93/Community-scale-metabolic-modelling-in-AD): Propanoate metabolism
Organism: an organism or community that the file does not name
7 reactions and 12 genes.
The model file names no subsystems; reactions are grouped by the subsystem or pathway that their identifiers have in BiGG, VMH, KEGG or MetaCyc, so a group may be only a fragment of its pathway.

1. glycerone-phosphate phosphate-lyase (methylglyoxal-forming), EC 4.2.3.3
   Glycerone-phosphate => Phosphate + 2-Oxopropanal  (cytosol)
   Genes: bin31_IDBA_re-assembly_contigs.fa_assembly.RAST.CDS.385_mRNA and bin31_IDBA_re-assembly_contigs.fa_assembly.RAST.CDS.385

2. aldose reductase (methylglyoxal), EC 1.1.1.-
   NADPH + H+ + 2-Oxopropanal <=> NADP + Acetol  (cytosol)
   Genes: bin31_IDBA_re-assembly_contigs.fa_assembly.RAST.CDS.446 and bin31_IDBA_re-assembly_contigs.fa_assembly.RAST.CDS.446_mRNA

3. Propionyladenylate:CoA propionyltransferase, EC 6.2.1.17, 6.2.1.1
   CoA + Propionyladenylate => AMP + H+ + Propionyl-CoA  (cytosol)
   Genes: bin31_IDBA_re-assembly_contigs.fa_assembly.RAST.CDS.86_mRNA and bin31_IDBA_re-assembly_contigs.fa_assembly.RAST.CDS.86

4. propanoyl-CoA:phosphate propanoyltransferase, EC 2.3.1.222, 2.3.1.-, 2.3.1.8
   Phosphate + Propionyl-CoA <=> CoA + Propionyl phosphate  (cytosol)
   Genes: bin31_IDBA_re-assembly_contigs.fa_assembly.RAST.CDS.578 and bin31_IDBA_re-assembly_contigs.fa_assembly.RAST.CDS.578_mRNA

5. Acetoacetyl-CoA:acetate CoA-transferase, EC 2.8.3.8, 2.8.3.-
   Acetate + Acetoacetyl-CoA => Acetyl-CoA + Acetoacetate  (cytosol)
   Genes: bin31_IDBA_re-assembly_contigs.fa_assembly.RAST.CDS.489_mRNA and bin31_IDBA_re-assembly_contigs.fa_assembly.RAST.CDS.489

6. 2-oxobutanoate:ferredoxin 2-oxidoreductase (CoA-propanoylating), EC 1.2.7.1, 1.2.7.2
   CoA + 2-Oxobutyrate + 2 Oxidizedferredoxin => CO2 + H+ + Propionyl-CoA + 2 Reducedferredoxin  (cytosol)
   Genes: bin31_IDBA_re-assembly_contigs.fa_assembly.RAST.CDS.857 and bin31_IDBA_re-assembly_contigs.fa_assembly.RAST.CDS.857_mRNA

7. Propanoate:CoA ligase (ADP-forming), EC 6.2.1.13
   ATP + CoA + Propionate => ADP + Phosphate + Propionyl-CoA  (cytosol)

Genes: bin31_IDBA_re-assembly_contigs.fa_assembly.RAST.CDS.385_mRNA, bin31_IDBA_re-assembly_contigs.fa_assembly.RAST.CDS.385, bin31_IDBA_re-assembly_contigs.fa_assembly.RAST.CDS.578, bin31_IDBA_re-assembly_contigs.fa_assembly.RAST.CDS.578_mRNA, bin31_IDBA_re-assembly_contigs.fa_assembly.RAST.CDS.86_mRNA, bin31_IDBA_re-assembly_contigs.fa_assembly.RAST.CDS.86, bin31_IDBA_re-assembly_contigs.fa_assembly.RAST.CDS.446, bin31_IDBA_re-assembly_contigs.fa_assembly.RAST.CDS.446_mRNA, bin31_IDBA_re-assembly_contigs.fa_assembly.RAST.CDS.489_mRNA, bin31_IDBA_re-assembly_contigs.fa_assembly.RAST.CDS.489, bin31_IDBA_re-assembly_contigs.fa_assembly.RAST.CDS.857, bin31_IDBA_re-assembly_contigs.fa_assembly.RAST.CDS.857_mRNA